AGORA2 Escherichia coli EC1866: Squalene and cholesterol synthesis
Organism: Escherichia coli EC1866
4 reactions and 7 genes.

- (R)-5-Diphosphomevalonate + ATP => ADP + CO2 + Isopentenyl diphosphate + phosphate in the cytosol. Diphosphomevalonate Decarboxylase, Cytosol, encoded by WP_000137640.1.
- Isopentenyl diphosphate <=> Dimethylallyl diphosphate in the cytosol. Isopentenyl-Diphosphate D-Isomerase (EC 5.3.3.2), encoded by ECEC1866_RS08845 or WP_001192814.1.
- Farnesyl diphosphate <=> alpha-Farnesene + Diphosphate in the cytosol. (2E,6E)-farnesyl-diphosphate diphosphate-lyase(alpha-farnesene-forming), encoded by ECEC1866_RS11960 or WP_001297933.1.
- ATP + (R)-mevalonate => (R)-5-phosphonatomevalonate(3-) + ADP + H+ in the cytosol. Mevalonate Kinase (ATP) Cytosol, encoded by WP_001219315.1 or ECEC1866_RS11510.

Genes: WP_000137640.1, ECEC1866_RS11960, WP_001297933.1, ECEC1866_RS08845, WP_001192814.1, WP_001219315.1, ECEC1866_RS11510